# C5-Branched dibasic acid metabolism - Calothrix sp. PCC 7507
KEGG pathway calo00660
Organism: Calothrix sp. PCC 7507 (Prokaryotes > Bacteria > Cyanobacteriota > Calothrix)
Projected from a reference pathway through KEGG orthologs, so not all of it need apply to this organism.
Class: Metabolism > Carbohydrate metabolism

Isoleucine biosynthesis, pyruvate => 2-oxobutanoate (module M00535, partly present):
1) Pyruvate => (R)-2-Methylmalate. Reaction R07399. No gene is listed for this step.
2) (R)-2-Methylmalate <=> 2-Methylmaleate. (R)-2-Methylmalate <=> 2-Methylmaleate + H2O (R03896, EC 4.2.1.35). Catalysed by 3-isopropylmalate/(R)-2-methylmalate dehydratase large subunit: Cal7507_3337; 3-isopropylmalate/(R)-2-methylmalate dehydratase small subunit: Cal7507_3336.
3) 2-Methylmaleate <=> D-erythro-3-Methylmalate. 2-Methylmaleate + H2O <=> D-erythro-3-Methylmalate (R03898, EC 4.2.1.35). Catalysed by 3-isopropylmalate/(R)-2-methylmalate dehydratase large subunit: Cal7507_3337; 3-isopropylmalate/(R)-2-methylmalate dehydratase small subunit: Cal7507_3336.
4) D-erythro-3-Methylmalate <=> 2-Oxobutanoate. 2-Oxobutanoate + CO2 + NADH + H+ <=> D-erythro-3-Methylmalate + NAD+ (R00994, EC 1.1.1.85). Catalysed by 3-isopropylmalate dehydrogenase: Cal7507_4580.

Further reactions:
- Pyruvate => (S)-2-Acetolactate. (S)-2-Acetolactate + CO2 <=> 2 Pyruvate (R00226, EC 2.2.1.6). Catalysed by acetolactate synthase I/II/III large subunit: Cal7507_3297, Cal7507_4344; acetolactate synthase I/III small subunit: Cal7507_0282.
- (S)-2-Acetolactate => (R)-Acetoin. (S)-2-Acetolactate <=> (R)-Acetoin + CO2 (R02948, EC 4.1.1.5). Catalysed by acetolactate decarboxylase: Cal7507_0563.
- Itaconate <=> Itaconyl-CoA. ATP + Itaconate + CoA <=> ADP + Orthophosphate + Itaconyl-CoA (R02404, EC 6.2.1.5). Catalysed by succinyl-CoA synthetase alpha subunit: Cal7507_2577; succinyl-CoA synthetase beta subunit: Cal7507_2576.
